Pathway: Sulfur metabolism - Halomonas sp. KO116
KEGG pathway hak00920
Organism: Halomonas sp. KO116 (Prokaryotes > Bacteria > other Gammaproteobacteria > Halomonas)
Genes are placed on KEGG's reference pathway by orthology. The organism may not use every step.
Class: Metabolism > Energy metabolism

Sulfur is an essential element for life and the metabolism of organic sulfur compounds plays an important role in the global sulfur cycle. Sulfur occurs in various oxidation states ranging from +6 in sulfate to -2 in sulfide (H2S). Sulfate reduction can occur in both an energy consuming assimilatory pathway and an energy producing dissimilatory pathway. The assimilatory pathway, which is found in a wide range of organisms, produces reduced sulfur compounds for the biosynthesis of S-containing amino acids and does not lead to direct excretion of sulfide. In the dissimilatory pathway, which is restricted to obligatory anaerobic bacterial and archaeal lineages, sulfate (or sulfur) is the terminal electron acceptor of the respiratory chain producing large quantities of inorganic sulfide. Both pathways start from the activation of sulfate by reaction with ATP to form adenylyl sulfate (APS). In the assimilatory pathway APS is converted to 3'-phosphoadenylyl sulfate (PAPS) and then reduced to sulfite, and sulfite is further reduced to sulfide by the assimilatory sulfite reductase. In the dissimilatory pathway APS is directly reduced to sulfite, and sulfite is further reduced to sulfide by the dissimilatory sulfite reductase. The capacity for oxidation of sulfur is quite widespread among bacteria and archaea, comprising phototrophs and chemolithoautotrophs. The SOX (sulfur-oxidation) system is a well-known sulfur oxidation pathway and is found in both photosynthetic and non-photosynthetic sulfur-oxidizing bacteria. Green sulfur bacteria and purple sulfur bacteria carry out anoxygenic photosynthesis with reduced sulfur compounds such as sulfide and elemental sulfur, as well as thiosulfate (in some species with the SOX system), as the electron donor for photoautotrophic growth. In some chemolithoautotrophic sulfur oxidizers (such as Thiobacillus denitrificans), it has been suggested that dissimilatory sulfur reduction enzymes operate in the reverse direction, forming a sulfur oxidation pathway from sulfite to APS and then to sulfate.

## Assimilatory sulfate reduction, sulfate => H2S (module M00176, partly present)
1. Sulfate <=> Adenylyl sulfate. ATP + Sulfate <=> Diphosphate + Adenylyl sulfate (R00529, EC 2.7.7.4). Catalysed by bifunctional enzyme CysN/CysC: KO116_02913; sulfate adenylyltransferase subunit 1: KO116_02791; sulfate adenylyltransferase subunit 2: KO116_02792, KO116_02914.
2. Adenylyl sulfate => 3'-Phosphoadenylyl sulfate. ATP + Adenylyl sulfate <=> ADP + 3'-Phosphoadenylyl sulfate (R00509, EC 2.7.1.25). Catalysed by bifunctional enzyme CysN/CysC: KO116_02913.
3. 3'-Phosphoadenylyl sulfate => Sulfite. Thioredoxin + 3'-Phosphoadenylyl sulfate <=> Thioredoxin disulfide + Sulfite + Adenosine 3',5'-bisphosphate (R02021, EC 1.8.4.8). Catalysed by phosphoadenosine phosphosulfate reductase: KO116_02852.
4. Sulfite <=> Hydrogen sulfide. Hydrogen sulfide + 3 NADP+ + 3 H2O <=> Sulfite + 3 NADPH + 3 H+ (R00858, EC 1.8.1.2). Catalysed by sulfite reductase (NADPH) hemoprotein beta-component: KO116_02228.

## Dimethylsulfoniopropionate (DMSP) degradation, demethylation pathway, DMSP => methanethiol (module M00990, partly present)
1. S,S-Dimethyl-beta-propiothetin => 3-(Methylthio)propanoate. Reaction R10333. No gene is listed for this step.
2. 3-(Methylthio)propanoate => 3-(Methylthio)propanoyl-CoA. ATP + 3-(Methylthio)propanoate + CoA <=> AMP + Diphosphate + 3-(Methylthio)propanoyl-CoA (R10820, EC 6.2.1.44). Catalysed by 3-(methylthio)propionyl---CoA ligase: KO116_03233, KO116_P200053.
3. 3-(Methylthio)propanoyl-CoA => 3-(Methylthio)acryloyl-CoA. 3-(Methylthio)propanoyl-CoA + Acceptor <=> 3-(Methylthio)acryloyl-CoA + Reduced acceptor (R11130, EC 1.3.99.41). Catalysed by 3-(methylsulfanyl)propanoyl-CoA dehydrogenase: KO116_00190, KO116_01749, KO116_03234, KO116_P200051.
4. 3-(Methylthio)acryloyl-CoA => Methanethiol + Acetaldehyde. 3-(Methylthio)acryloyl-CoA + 2 H2O <=> Acetaldehyde + Methanethiol + CoA + CO2 (R10936, EC 4.2.1.155). Catalysed by (methylthio)acryloyl-CoA hydratase: KO116_00192.

## Further reactions
- L-Serine => O-Acetyl-L-serine. L-Serine + Acetyl-CoA <=> O-Acetyl-L-serine + CoA (R00586, EC 2.3.1.30). Catalysed by serine O-acetyltransferase: KO116_03680.
- Thiosulfate => Tetrathionate. 2 Thiosulfate + 2 Ferricytochrome c <=> Tetrathionate + 2 Ferrocytochrome c (R00029, EC 1.8.2.2). Catalysed by thiosulfate dehydrogenase: KO116_02995.
- Thiosulfate => Sulfate. Thiosulfate + 5 H2O + 8 Ferricytochrome c <=> 2 Sulfate + 8 Ferrocytochrome c + 10 H+ (R10151). Catalysed by sulfur-oxidizing protein SoxY: KO116_00552.
- 3'-Phosphoadenylyl sulfate => Adenylyl sulfate. 3'-Phosphoadenylyl sulfate + H2O <=> Adenylyl sulfate + Orthophosphate (R00508, EC 3.1.3.7). Catalysed by 3'(2'), 5'-bisphosphate nucleotidase: KO116_00892, KO116_02912.
- O-Succinyl-L-homoserine + Hydrogen sulfide => Succinate + L-Homocysteine. O-Succinyl-L-homoserine + Hydrogen sulfide <=> L-Homocysteine + Succinate (R01288, EC 2.5.1.-). Catalysed by O-succinylhomoserine sulfhydrylase: KO116_01992.
- Hydrogen sulfide => Polysulfide. n Hydrogen sulfide + n Quinone <=> Polysulfide + n Hydroquinone (R10152, EC 1.8.5.4). Catalysed by sulfide:quinone oxidoreductase: KO116_02180.
- Methanethiol => Dimethyl sulfide. S-Adenosyl-L-methionine + Methanethiol <=> S-Adenosyl-L-homocysteine + Dimethyl sulfide (R11546, EC 2.1.1.334). Catalysed by methanethiol S-methyltransferase: KO116_P100020.
- Thiosulfate => Sulfite. Thiosulfate + Cyanide ion <=> Sulfite + Thiocyanate (R01931, EC 2.8.1.1). Catalysed by thiosulfate/3-mercaptopyruvate sulfurtransferase: KO116_01222, KO116_02742.
- Tetrathionate => Thiosulfate. Tetrathionate + 2 e- <=> 2 Thiosulfate (R10150). Catalysed by tetrathionate reductase subunit A: KO116_02181; tetrathionate reductase subunit B: KO116_02183; tetrathionate reductase subunit C: KO116_02182.
- L-Homoserine => O-Succinyl-L-homoserine. Succinyl-CoA + L-Homoserine <=> CoA + O-Succinyl-L-homoserine (R01777, EC 2.3.1.46). Catalysed by homoserine O-acetyltransferase/O-succinyltransferase: KO116_03615, KO116_03981.

## Other genes on the map
- KO116_02875: sulfate ABC transporter, ATPase subunit [K02045; EC 7.3.2.3]
- KO116_02873: sulfate ABC transporter, inner membrane subunit CysT [K02046]
- KO116_02874: sulfate ABC transporter, inner membrane subunit CysW [K02047]
- KO116_02872: sulfate ABC transporter, periplasmic sulfate-binding protein [K02048]
